Pathway: Biosynthesis of cofactors - Streptomyces microflavus (part 2 of 2)
KEGG pathway sfi01240
Organism: Streptomyces microflavus (Prokaryotes > Bacteria > Actinomycetota > Streptomyces)
Derived from the reference map by orthology, which does not show that the pathway is active here.

## De novo pyrimidine biosynthesis, glutamine (+ PRPP) => UMP (module M00051, partly present)
Step 5: Orotate + 5-Phospho-alpha-D-ribose 1-diphosphate => Orotidine 5'-phosphate. Orotidine 5'-phosphate + Diphosphate <=> Orotate + 5-Phospho-alpha-D-ribose 1-diphosphate (R01870, EC 2.4.2.10). Catalysed by orotate phosphoribosyltransferase: SFUL_3273.
Step 6: Orotidine 5'-phosphate => UMP. Orotidine 5'-phosphate <=> UMP + CO2 (R00965, EC 4.1.1.23). Catalysed by orotidine-5'-phosphate decarboxylase: SFUL_990.

## Thiamine biosynthesis, prokaryotes, AIR (+ DXP/glycine) => TMP/TPP (module M00895, partly present)
Step 1: Sulfur-carrier protein => Adenylyl-[sulfur-carrier protein]. Reaction R07459. No gene is listed for this step.
Step 2: Adenylyl-[sulfur-carrier protein] => Thiocarboxy-[sulfur-carrier protein]. Reaction R07461. No gene is listed for this step.
Step 3: New starting compound: Glycine => Iminoglycine. Glycine + Oxygen <=> Iminoglycine + Hydrogen peroxide (R07463, EC 1.4.3.19). Catalysed by glycine oxidase: SFUL_1683.
Step 4: 1-Deoxy-D-xylulose 5-phosphate + Iminoglycine + Thiocarboxy-[sulfur-carrier protein] => 2-[(2R,5Z)-2-Carboxy-4-methylthiazol-5(2H)-ylidene]ethyl phosphate. 1-Deoxy-D-xylulose 5-phosphate + Iminoglycine + Thiocarboxy-[sulfur-carrier protein] <=> 2-[(2R,5Z)-2-Carboxy-4-methylthiazol-5(2H)-ylidene]ethyl phosphate + Sulfur-carrier protein + 2 H2O (R10247, EC 2.8.1.10). Catalysed by thiazole synthase: SFUL_1685.
Step 5: 2-[(2R,5Z)-2-Carboxy-4-methylthiazol-5(2H)-ylidene]ethyl phosphate => 2-(2-Carboxy-4-methylthiazol-5-yl)ethyl phosphate. Reaction R09977. No gene is listed for this step.
Step 6: New starting compound: Aminoimidazole ribotide => 4-Amino-2-methyl-5-(phosphooxymethyl)pyrimidine. Aminoimidazole ribotide + S-Adenosyl-L-methionine <=> 4-Amino-2-methyl-5-(phosphooxymethyl)pyrimidine + 5'-Deoxyadenosine + L-Methionine + Formate + CO (R03472, EC 4.1.99.17). Catalysed by phosphomethylpyrimidine synthase: SFUL_3607.
Step 7: 4-Amino-2-methyl-5-(phosphooxymethyl)pyrimidine => 4-Amino-5-hydroxymethyl-2-methylpyrimidine diphosphate. ATP + 4-Amino-2-methyl-5-(phosphooxymethyl)pyrimidine <=> ADP + 4-Amino-5-hydroxymethyl-2-methylpyrimidine diphosphate (R04509, EC 2.7.4.7). Catalysed by hydroxymethylpyrimidine/phosphomethylpyrimidine kinase: SFUL_5458.
Step 8: 4-Amino-5-hydroxymethyl-2-methylpyrimidine diphosphate + 2-(2-Carboxy-4-methylthiazol-5-yl)ethyl phosphate => Thiamin monophosphate. 4-Amino-5-hydroxymethyl-2-methylpyrimidine diphosphate + 2-(2-Carboxy-4-methylthiazol-5-yl)ethyl phosphate <=> Thiamin monophosphate + Diphosphate + CO2 (R10712, EC 2.5.1.3). Catalysed by thiamine-phosphate pyrophosphorylase: SFUL_1679.
Step 9: Thiamin monophosphate => Thiamin diphosphate. ATP + Thiamin monophosphate <=> ADP + Thiamin diphosphate (R00617, EC 2.7.4.16). Catalysed by thiamine-monophosphate kinase: SFUL_5457.

## NAD biosynthesis, tryptophan => quinolinate => NAD (module M00912, partly present)
Step 1: L-Tryptophan => L-Formylkynurenine. L-Tryptophan + Oxygen <=> L-Formylkynurenine (R00678, EC 1.13.11.11). Catalysed by tryptophan 2,3-dioxygenase: SFUL_3268.
Step 2: L-Formylkynurenine => L-Kynurenine. Reaction R01959. No gene is listed for this step.
Step 3: L-Kynurenine => 3-Hydroxy-L-kynurenine. Reaction R01960. No gene is listed for this step.
Step 4: 3-Hydroxy-L-kynurenine => 3-Hydroxyanthranilate. 3-Hydroxy-L-kynurenine + H2O <=> 3-Hydroxyanthranilate + L-Alanine (R02668, EC 3.7.1.3). Catalysed by kynureninase: SFUL_3267.
Step 5: 3-Hydroxyanthranilate => 2-Amino-3-carboxymuconate semialdehyde. Reaction R02665. No gene is listed for this step.
Step 6: 2-Amino-3-carboxymuconate semialdehyde => Quinolinate. Quinolinate + H2O <=> 2-Amino-3-carboxymuconate semialdehyde (R04293). Non-enzymatic.
Step 7: Quinolinate => Nicotinate D-ribonucleotide. Reaction R03348 (SFUL_3043), as in step 3 of module M00115.
Step 8: Nicotinate D-ribonucleotide => Deamino-NAD+. Reaction R03005 (SFUL_2141), as in step 4 of module M00115.
Step 9: Deamino-NAD+ => NAD+. Reaction R00257 (SFUL_1828), as in step 5 of module M00115.

## Pantothenate biosynthesis, valine/L-aspartate => pantothenate (module M00119, partly present)
Step 1: L-Valine <=> 3-Methyl-2-oxobutanoic acid. L-Valine + 2-Oxoglutarate <=> 3-Methyl-2-oxobutanoic acid + L-Glutamate (R01214, EC 2.6.1.42). Catalysed by branched-chain amino acid aminotransferase: SFUL_1056, SFUL_5384.
Step 2: 3-Methyl-2-oxobutanoic acid => 2-Dehydropantoate. 5,10-Methylenetetrahydrofolate + 3-Methyl-2-oxobutanoic acid + H2O <=> Tetrahydrofolate + 2-Dehydropantoate (R01226, EC 2.1.2.11). Catalysed by 3-methyl-2-oxobutanoate hydroxymethyltransferase: SFUL_1833.
Step 3: 2-Dehydropantoate => (R)-Pantoate. Reaction R02472. No gene is listed for this step.
Step 4: New starting compound: L-Aspartate => beta-Alanine. L-Aspartate <=> beta-Alanine + CO2 (R00489, EC 4.1.1.11). Catalysed by aspartate 1-decarboxylase: SFUL_6665.
Step 5: (R)-Pantoate + beta-Alanine => Pantothenate. ATP + (R)-Pantoate + beta-Alanine <=> AMP + Diphosphate + Pantothenate (R02473, EC 6.3.2.1). Catalysed by pantoate--beta-alanine ligase: SFUL_3045.

## Molybdenum cofactor biosynthesis, GTP => molybdenum cofactor (module M00880, partly present)
Step 1: GTP => (8S)-3',8-Cyclo-7,8-dihydroguanosine 5'-triphosphate. GTP + S-Adenosyl-L-methionine + Reduced acceptor <=> (8S)-3',8-Cyclo-7,8-dihydroguanosine 5'-triphosphate + 5'-Deoxyadenosine + L-Methionine + Acceptor (R09394, EC 4.1.99.22). Catalysed by GTP 3',8-cyclase: SFUL_1395, SFUL_3192, SFUL_3194.
Step 2: (8S)-3',8-Cyclo-7,8-dihydroguanosine 5'-triphosphate => Precursor Z. (8S)-3',8-Cyclo-7,8-dihydroguanosine 5'-triphosphate + H2O <=> Precursor Z + Diphosphate (R11372, EC 4.6.1.17). Catalysed by cyclic pyranopterin monophosphate synthase: SFUL_2833.
Step 3: Precursor Z => Molybdopterin. Precursor Z + 2 Thiocarboxy-[sulfur-carrier protein] <=> Molybdopterin + 2 Sulfur-carrier protein (R09395, EC 2.8.1.12). Catalysed by molybdopterin synthase catalytic subunit: SFUL_5013.
Step 4: Molybdopterin => Adenylated molybdopterin. Reaction R09726. No gene is listed for this step.
Step 5: Adenylated molybdopterin => Molybdoenzyme molybdenum cofactor. Adenylated molybdopterin + Molybdate <=> Molybdoenzyme molybdenum cofactor + AMP + H2O (R09735, EC 2.10.1.1). Catalysed by molybdopterin molybdotransferase: SFUL_2834, SFUL_3488.

## C1-unit interconversion, prokaryotes (module M00140, partly present)
Step 1: Tetrahydrofolate => 5,10-Methylenetetrahydrofolate. 5,10-Methylenetetrahydrofolate + Glycine + H2O <=> Tetrahydrofolate + L-Serine (R00945, EC 2.1.2.1). Catalysed by glycine hydroxymethyltransferase: SFUL_5163, SFUL_5326, SFUL_6151.
Step 2: 5,10-Methylenetetrahydrofolate <=> 5,10-Methenyltetrahydrofolate. 5,10-Methylenetetrahydrofolate + NADP+ <=> 5,10-Methenyltetrahydrofolate + NADPH (R01220, EC 1.5.1.5). Catalysed by methylenetetrahydrofolate dehydrogenase (NADP+) / methenyltetrahydrofolate cyclohydrolase: SFUL_4619.
Step 3: 5,10-Methenyltetrahydrofolate <=> 10-Formyltetrahydrofolate. 5,10-Methenyltetrahydrofolate + H2O <=> 10-Formyltetrahydrofolate + H+ (R01655, EC 3.5.4.9). Catalysed by methylenetetrahydrofolate dehydrogenase (NADP+) / methenyltetrahydrofolate cyclohydrolase: SFUL_4619.
Step 4: 10-Formyltetrahydrofolate => Tetrahydrofolate. Reaction R00943. No gene is listed for this step.

## Further reactions
Cobalt-sirohydrochlorin => Cobalt-factor III. Cobalt-sirohydrochlorin + S-Adenosyl-L-methionine <=> Cobalt-factor III + S-Adenosyl-L-homocysteine (R05808, EC 2.1.1.151). Catalysed by precorrin-2 C20-methyltransferase / precorrin-3B C17-methyltransferase: SFUL_3818.
Cobalt-precorrin 4 => Cobalt-precorrin 5A. Cobalt-precorrin 4 + S-Adenosyl-L-methionine <=> Cobalt-precorrin 5A + S-Adenosyl-L-homocysteine (R05810, EC 2.1.1.271). Catalysed by precorrin-4/cobalt-precorrin-4 C11-methyltransferase: SFUL_3806.
Cobalt-precorrin 5B => Cobalt-precorrin 6. Cobalt-precorrin 5B + S-Adenosyl-L-methionine <=> Cobalt-precorrin 6 + S-Adenosyl-L-homocysteine (R07773, EC 2.1.1.195). Catalysed by cobalt-precorrin-5B (C1)-methyltransferase: SFUL_3816.
Cobalt-precorrin 6 => Cobalt-dihydro-precorrin 6. Cobalt-precorrin 6 + NADH + H+ <=> Cobalt-dihydro-precorrin 6 + NAD+ (R05812, EC 1.3.1.106). Catalysed by precorrin-6A/cobalt-precorrin-6A reductase: SFUL_3817.
Cobalt-dihydro-precorrin 6 => Cobalt-precorrin 7. Cobalt-dihydro-precorrin 6 + S-Adenosyl-L-methionine <=> Cobalt-precorrin 7 + S-Adenosyl-L-homocysteine + CO2 (R07774, EC 2.1.1.196). Catalysed by precorrin-6B C5,15-methyltransferase / cobalt-precorrin-6B C5,C15-methyltransferase: SFUL_1070, SFUL_3805.
Cobalt-precorrin 7 => Cobalt-precorrin 8. Cobalt-precorrin 7 + S-Adenosyl-L-methionine <=> Cobalt-precorrin 8 + S-Adenosyl-L-homocysteine (R07775, EC 2.1.1.289). Catalysed by precorrin-6B C5,15-methyltransferase / cobalt-precorrin-6B C5,C15-methyltransferase: SFUL_1070, SFUL_3805.
Cobalt-precorrin 8 <=> Cobyrinate (R05814, EC 5.4.99.60). Catalysed by precorrin-8X/cobalt-precorrin-8 methylmutase: SFUL_3819.
Cobyrinate => Cob(II)yrinate a,c diamide. Cobyrinate + 2 L-Glutamine + 2 ATP + 2 H2O <=> Cob(II)yrinate a,c diamide + 2 L-Glutamate + 2 ADP + 2 Orthophosphate (R05815, EC 6.3.5.11). Catalysed by cobyrinic acid a,c-diamide synthase: SFUL_1428.
Malonyl-[acp] methyl ester => 3-Ketoglutaryl-[acp] methyl ester. Malonyl-[acp] methyl ester + Malonyl-[acyl-carrier protein] <=> 3-Ketoglutaryl-[acp] methyl ester + CO2 + Acyl-carrier protein (R10115, EC 2.3.1.179). Catalysed by 3-oxoacyl-[acyl-carrier-protein] synthase II: SFUL_1973, SFUL_2332, SFUL_502, SFUL_505, SFUL_6121, SFUL_6234, SFUL_6292.
3-Ketoglutaryl-[acp] methyl ester => 3-Hydroxyglutaryl-[acp] methyl ester. 3-Ketoglutaryl-[acp] methyl ester + NADPH + H+ <=> 3-Hydroxyglutaryl-[acp] methyl ester + NADP+ (R10116, EC 1.1.1.100). Catalysed by 3-oxoacyl-[acyl-carrier protein] reductase: SFUL_1388, SFUL_1407, SFUL_1587, SFUL_1995, SFUL_2934, SFUL_4176, SFUL_5678, SFUL_6197, SFUL_6236, SFUL_6288, SFUL_6778, SFUL_866.
Glutaryl-[acp] methyl ester => 3-Ketopimeloyl-[acp] methyl ester. Glutaryl-[acp] methyl ester + Malonyl-[acyl-carrier protein] <=> 3-Ketopimeloyl-[acp] methyl ester + CO2 + Acyl-carrier protein (R10119, EC 2.3.1.179). Catalysed by 3-oxoacyl-[acyl-carrier-protein] synthase II: SFUL_1973, SFUL_2332, SFUL_502, SFUL_505, SFUL_6121, SFUL_6234, SFUL_6292.
3-Ketopimeloyl-[acp] methyl ester => 3-Hydroxypimeloyl-[acp] methyl ester. 3-Ketopimeloyl-[acp] methyl ester + NADPH + H+ <=> 3-Hydroxypimeloyl-[acp] methyl ester + NADP+ (R10120, EC 1.1.1.100). Catalysed by 3-oxoacyl-[acyl-carrier protein] reductase: SFUL_1388, SFUL_1407, SFUL_1587, SFUL_1995, SFUL_2934, SFUL_4176, SFUL_5678, SFUL_6197, SFUL_6236, SFUL_6288, SFUL_6778, SFUL_866.
1,4-Dihydroxy-2-naphthoate + all-trans-Polyprenyl diphosphate => Demethylmenaquinol. all-trans-Polyprenyl diphosphate + 1,4-Dihydroxy-2-naphthoate <=> Demethylmenaquinol + Diphosphate + CO2 (R10757, EC 2.5.1.74). Catalysed by 1,4-dihydroxy-2-naphthoate polyprenyltransferase: SFUL_5271.
Demethylmenaquinol => Menaquinol. Demethylmenaquinol + S-Adenosyl-L-methionine <=> Menaquinol + S-Adenosyl-L-homocysteine (R09736, EC 2.1.1.163). Catalysed by demethylmenaquinone methyltransferase / 2-methoxy-6-polyprenyl-1,4-benzoquinol methylase: SFUL_4360.
4-Hydroxybenzoate + all-trans-Polyprenyl diphosphate => 4-Hydroxy-3-polyprenylbenzoate. all-trans-Polyprenyl diphosphate + 4-Hydroxybenzoate <=> 4-Hydroxy-3-polyprenylbenzoate + Diphosphate (R05000, EC 2.5.1.39). Catalysed by 4-hydroxybenzoate polyprenyltransferase: SFUL_2954.
4-Hydroxy-3-polyprenylbenzoate => 2-Polyprenylphenol. 2-Polyprenylphenol + CO2 <=> 4-Hydroxy-3-polyprenylbenzoate (R04985, EC 4.1.1.98). Catalysed by 4-hydroxy-3-polyprenylbenzoate decarboxylase: SFUL_2955; flavin prenyltransferase: SFUL_2952.
2-Methoxy-6-all-trans-polyprenyl-1,4-benzoquinol => 5-Methoxy-2-methyl-3-(all-trans-polyprenyl)benzene-1,4-diol. S-Adenosyl-L-methionine + 2-Methoxy-6-all-trans-polyprenyl-1,4-benzoquinol <=> S-Adenosyl-L-homocysteine + 5-Methoxy-2-methyl-3-(all-trans-polyprenyl)benzene-1,4-diol (R09737, EC 2.1.1.201). Catalysed by demethylmenaquinone methyltransferase / 2-methoxy-6-polyprenyl-1,4-benzoquinol methylase: SFUL_4360.
D-Fructose 6-phosphate => D-Mannose 6-phosphate. D-Mannose 6-phosphate <=> D-Fructose 6-phosphate (R00772, EC 5.3.1.8). Catalysed by mannose-6-phosphate isomerase: SFUL_2622.
D-Mannose 1-phosphate => GDP-mannose. GTP + D-Mannose 1-phosphate <=> Diphosphate + GDP-mannose (R00885, EC 2.7.7.13). Catalysed by mannose-1-phosphate guanylyltransferase: SFUL_2635.
7,8-Dihydroneopterin => 6-(Hydroxymethyl)-7,8-dihydropterin. 7,8-Dihydroneopterin <=> Glycolaldehyde + 6-(Hydroxymethyl)-7,8-dihydropterin (R03504, EC 4.1.2.25). Catalysed by 7,8-dihydroneopterin aldolase/epimerase/oxygenase: SFUL_3063.
6-(Hydroxymethyl)-7,8-dihydropterin => Dihydropteroate. 6-(Hydroxymethyl)-7,8-dihydropterin + 4-Aminobenzoate <=> Dihydropteroate + H2O (R03066, EC 2.5.1.15). Catalysed by dihydropteroate synthase: SFUL_3061, SFUL_4947.
6-Hydroxymethyl-7,8-dihydropterin diphosphate => Dihydropteroate. 6-Hydroxymethyl-7,8-dihydropterin diphosphate + 4-Aminobenzoate <=> Diphosphate + Dihydropteroate (R03067, EC 2.5.1.15). Catalysed by dihydropteroate synthase: SFUL_3061, SFUL_4947.
Dihydropteroate => Dihydrofolate. ATP + Dihydropteroate + L-Glutamate <=> ADP + Orthophosphate + Dihydrofolate (R02237, EC 6.3.2.12, 6.3.2.17). Catalysed by dihydrofolate synthase / folylpolyglutamate synthase: SFUL_2183.
D-Glucose 1-phosphate => UDP-glucose. UTP + D-Glucose 1-phosphate <=> Diphosphate + UDP-glucose (R00289, EC 2.7.7.9). Catalysed by UTP--glucose-1-phosphate uridylyltransferase: SFUL_2835.
UDP-glucose => UDP-glucuronate. UDP-glucose + H2O + 2 NAD+ <=> UDP-glucuronate + 2 NADH + 2 H+ (R00286, EC 1.1.1.22). Catalysed by UDPglucose 6-dehydrogenase: SFUL_2654.
2-Oxo-3-hydroxy-4-phosphobutanoate <=> O-Phospho-4-hydroxy-L-threonine. O-Phospho-4-hydroxy-L-threonine + 2-Oxoglutarate <=> 2-Oxo-3-hydroxy-4-phosphobutanoate + L-Glutamate (R05085, EC 2.6.1.52). Catalysed by phosphoserine aminotransferase: SFUL_4230.
Pyridoxine phosphate => Pyridoxal phosphate. Pyridoxine phosphate + Oxygen <=> Hydrogen peroxide + Pyridoxal phosphate (R00278, EC 1.4.3.5). Catalysed by pyridoxamine 5'-phosphate oxidase: SFUL_4264, SFUL_4328.
(2S)-2-Phospholactate => (2S)-Lactyl-2-diphospho-5'-guanosine. (2S)-2-Phospholactate + GTP <=> (2S)-Lactyl-2-diphospho-5'-guanosine + Diphosphate (R09397, EC 2.7.7.68). Catalysed by 2-phospho-L-lactate/phosphoenolpyruvate guanylyltransferase: SFUL_5452.
(2S)-Lactyl-2-diphospho-5'-guanosine + 7,8-Didemethyl-8-hydroxy-5-deazariboflavin => Coenzyme F420-0. 7,8-Didemethyl-8-hydroxy-5-deazariboflavin + (2S)-Lactyl-2-diphospho-5'-guanosine <=> Coenzyme F420-0 + GMP (R09398, EC 2.7.8.28). Catalysed by LPPG:FO 2-phospho-L-lactate transferase: SFUL_2632.
D-Glyceraldehyde 3-phosphate => (5-Formylfuran-3-yl)methyl phosphate. (5-Formylfuran-3-yl)methyl phosphate + Orthophosphate + 2 H2O <=> 2 D-Glyceraldehyde 3-phosphate (R10935, EC 4.2.3.153). Catalysed by (5-formylfuran-3-yl)methyl phosphate synthase: SFUL_24.
(2R)-O-Phospho-3-sulfolactate => (2R)-3-Sulfolactate. (2R)-O-Phospho-3-sulfolactate + H2O <=> (2R)-3-Sulfolactate + Orthophosphate (R05789, EC 3.1.3.71). Catalysed by 2-phosphosulfolactate phosphatase: SFUL_5723.
3-Aminopropanal => beta-Alanine. 3-Aminopropanal + NAD+ + H2O <=> beta-Alanine + NADH + H+ (R00904, EC 1.2.1.3). Catalysed by aldehyde dehydrogenase (NAD+): SFUL_1239, SFUL_1909, SFUL_2957, SFUL_3082, SFUL_4716, SFUL_976.
8-Amino-7-(carboxyamino)nonanoate => Dethiobiotin. 8-Amino-7-(carboxyamino)nonanoate + ATP <=> Dethiobiotin + ADP + Orthophosphate (R12934, EC 6.3.3.3). Catalysed by dethiobiotin synthetase: SFUL_804.
L-Glutamate => gamma-L-Glutamyl-L-cysteine. ATP + L-Glutamate + L-Cysteine <=> ADP + Orthophosphate + gamma-L-Glutamyl-L-cysteine (R00894, EC 6.3.2.2). Catalysed by glutamate---cysteine ligase: SFUL_6746.
D-Ribose 5-phosphate + D-Glyceraldehyde 3-phosphate + L-Glutamine => Pyridoxal phosphate. D-Ribose 5-phosphate + D-Glyceraldehyde 3-phosphate + L-Glutamine <=> Pyridoxal phosphate + L-Glutamate + 3 H2O + Orthophosphate (R10089, EC 4.3.3.6). Catalysed by pyridoxal 5'-phosphate synthase pdxS subunit: SFUL_1034; pyridoxal 5'-phosphate synthase pdxT subunit: SFUL_1033.
7,8-Dihydroneopterin 3'-triphosphate => 7,8-Dihydroneopterin. 7,8-Dihydroneopterin 3'-triphosphate + 3 H2O <=> 7,8-Dihydroneopterin + 3 Orthophosphate (R04620, EC 3.1.3.1). Catalysed by alkaline phosphatase D: SFUL_1640, SFUL_1862, SFUL_823.
Chorismate => 4-Amino-4-deoxychorismate. Chorismate + L-Glutamine <=> 4-Amino-4-deoxychorismate + L-Glutamate (R01716, EC 2.6.1.85). Catalysed by para-aminobenzoate synthetase component II: SFUL_3520; para-aminobenzoate synthetase component I: SFUL_1057.
Phylloquinone => Phylloquinol. Phylloquinone + NADH + H+ <=> Phylloquinol + NAD+ (R03816, EC 1.6.5.2). Catalysed by NAD(P)H dehydrogenase (quinone): SFUL_3077, SFUL_5935; NAD(P)H dehydrogenase (quinone): SFUL_4411, SFUL_5076.
Heme => Heme O. Heme + H2O + trans,trans-Farnesyl diphosphate <=> Heme O + Diphosphate (R07411, EC 2.5.1.141). Catalysed by heme o synthase: SFUL_1490.
Heme O => Heme A. Heme O + H2O + 2 Acceptor <=> Heme A + 2 Reduced acceptor (R07412, EC 1.17.99.9). Catalysed by heme a synthase: SFUL_1488.
GTP => 7,8-Dihydroneopterin 3'-triphosphate. GTP + H2O <=> 7,8-Dihydroneopterin 3'-triphosphate + Formate (R00424, EC 3.5.4.16). Catalysed by GTP cyclohydrolase IA: SFUL_3066.
4-Methyl-5-(2-phosphooxyethyl)thiazole + 4-Amino-5-hydroxymethyl-2-methylpyrimidine diphosphate => Thiamin monophosphate. 4-Amino-5-hydroxymethyl-2-methylpyrimidine diphosphate + 4-Methyl-5-(2-phosphooxyethyl)thiazole <=> Diphosphate + Thiamin monophosphate (R03223, EC 2.5.1.3). Catalysed by thiamine-phosphate pyrophosphorylase: SFUL_1679.
Menaquinone => Menaquinol. Menaquinone + H+ + NADH <=> Menaquinol + NAD+ (R02964, EC 1.6.5.2). Catalysed by NAD(P)H dehydrogenase (quinone): SFUL_3077, SFUL_5935; NAD(P)H dehydrogenase (quinone): SFUL_4411, SFUL_5076.
NAD+ => NADP+. ATP + NAD+ <=> ADP + NADP+ (R00104, EC 2.7.1.23). Catalysed by NAD+ kinase: SFUL_1352.
Tetrahydrofolate <=> THF-L-glutamate. ATP + Tetrahydrofolate + L-Glutamate <=> ADP + Orthophosphate + THF-L-glutamate (R00942, EC 6.3.2.17). Catalysed by dihydrofolate synthase / folylpolyglutamate synthase: SFUL_2183.
4-Amino-5-hydroxymethyl-2-methylpyrimidine => 4-Amino-2-methyl-5-(phosphooxymethyl)pyrimidine. ATP + 4-Amino-5-hydroxymethyl-2-methylpyrimidine <=> ADP + 4-Amino-2-methyl-5-(phosphooxymethyl)pyrimidine (R03471, EC 2.7.1.49). Catalysed by hydroxymethylpyrimidine/phosphomethylpyrimidine kinase: SFUL_5458.
Enzyme N6-(dihydrolipoyl)lysine <=> Enzyme N6-(lipoyl)lysine. Enzyme N6-(dihydrolipoyl)lysine + NAD+ <=> Enzyme N6-(lipoyl)lysine + NADH + H+ (R07618, EC 1.8.1.4). Catalysed by dihydrolipoyl dehydrogenase: SFUL_1749.
L-Methionine => S-Adenosyl-L-methionine. Orthophosphate + Diphosphate + S-Adenosyl-L-methionine <=> ATP + L-Methionine + H2O (R00177, EC 2.5.1.6). Catalysed by S-adenosylmethionine synthetase: SFUL_5939, SFUL_985.
Nicotinamide => Nicotinate. Nicotinamide + H2O <=> Nicotinate + Ammonia (R01268, EC 3.5.1.19). Catalysed by nicotinamidase/pyrazinamidase: SFUL_2514.
Nicotinate => Nicotinate D-ribonucleotide. Nicotinate D-ribonucleotide + Diphosphate + ADP + Orthophosphate <=> Nicotinate + 5-Phospho-alpha-D-ribose 1-diphosphate + ATP + H2O + H+ (R01724, EC 6.3.4.21). Catalysed by nicotinate phosphoribosyltransferase: SFUL_2513.
Cob(I)alamin => Cobamide coenzyme. ATP + Cob(I)alamin <=> Triphosphate + Cobamide coenzyme (R01492, EC 2.5.1.17). Catalysed by cob(I)alamin adenosyltransferase: SFUL_5179; cob(I)alamin adenosyltransferase: SFUL_1427.
3-(4-Hydroxyphenyl)pyruvate => Homogentisate. 3-(4-Hydroxyphenyl)pyruvate + Oxygen <=> Homogentisate + CO2 (R02521, EC 1.13.11.27). Catalysed by 4-hydroxyphenylpyruvate dioxygenase: SFUL_2523.
L-Cysteine => [Enzyme]-S-sulfanylcysteine. [Enzyme]-cysteine + L-Cysteine <=> [Enzyme]-S-sulfanylcysteine + L-Alanine (R07460, EC 2.8.1.7). Catalysed by cysteine desulfurase: SFUL_1726, SFUL_5342.
Octanoic acid => [Lipoyl-carrier protein E2]-N6-octanoyl-L-lysine. ATP + Octanoic acid + Lipoyl-carrier protein E2 <=> [Lipoyl-carrier protein E2]-N6-octanoyl-L-lysine + AMP + Diphosphate (R12429, EC 6.3.1.20). Catalysed by lipoate---protein ligase: SFUL_6260.
THF-polyglutamate <=> THF-polyglutamate. ATP + THF-polyglutamate(n) + L-Glutamate <=> ADP + Orthophosphate + THF-polyglutamate(n+1) (R04241, EC 6.3.2.17). Catalysed by dihydrofolate synthase / folylpolyglutamate synthase: SFUL_2183.

## Other genes on the map
SFUL_3064: 7,8-dihydro-6-hydroxymethylpterin-pyrophosphokinase [K00950; EC 2.7.6.3]

## Modules complete in this genome
Riboflavin biosynthesis, plants and bacteria, GTP => riboflavin/FMN/FAD (M00125)
Adenine ribonucleotide biosynthesis, IMP => ADP,ATP (M00049)
Pyrimidine ribonucleotide biosynthesis, UMP => UDP/UTP,CDP/CTP (M00052)
NAD biosynthesis, aspartate => quinolinate => NAD (M00115)
Coenzyme A biosynthesis, pantothenate => CoA (M00120)
Heme biosynthesis, plants and bacteria, glutamate => heme (M00121)
Cobalamin biosynthesis, cobyrinate a,c-diamide => cobalamin (M00122)
Biotin biosynthesis, pimeloyl-ACP/CoA => biotin (M00123)
Siroheme biosynthesis, glutamyl-tRNA => siroheme (M00846)
Lipoic acid biosynthesis, plants and bacteria, octanoyl-ACP => dihydrolipoyl-E2/H (M00881)
Heme biosynthesis, bacteria, glutamyl-tRNA => coproporphyrin III => heme (M00926)
Pyridoxal phosphate biosynthesis, R5P + glyceraldehyde-3P + glutamine => pyridoxal-P (M00916)
Menaquinone biosynthesis, futalosine pathway (M00930)
